Lactobacillus sp. UMNPBX10 (Tjmoutinho/Lactobacillus): Nicotinate and nicotinamide metabolism
Organism: Lactobacillus sp. UMNPBX10
12 reactions and 11 genes.
The model file names no subsystems; reactions are grouped by the subsystem or pathway that their identifiers have in BiGG, VMH, KEGG or MetaCyc, so a group may be only a fragment of its pathway.

- ATP + NAD <-> NADP + ADP + H+ in the cytosol. ATP:NAD+ 2'-phosphotransferase (EC 2.7.1.23), encoded by 2042037_._3_._peg_._1894.
- H2O + Nicotinate ribonucleotide -> Phosphate + Nicotinate D-ribonucleoside in the cytosol. Nicotinate D-ribonucleotide phosphohydrolase (EC 3.1.3.5), encoded by 2042037_._3_._peg_._795 or 2042037_._3_._peg_._796.
- Phosphate + Nicotinate D-ribonucleoside <-> H+ + Niacin + Ribose 1-phosphate in the cytosol. Nicotinate D-ribonucleoside:orthophosphate ribosyltransferase (EC 2.4.2.1), encoded by 2042037_._3_._peg_._1815.
- PPi + Nicotinate ribonucleotide <-> PRPP + Niacin in the cytosol. Nicotinate D-ribonucleotide:diphosphate phosphoribosyltransferase (EC 2.4.2.11), encoded by 2042037_._3_._peg_._1370 or 2042037_._3_._peg_._1611.
- H+ + PRPP + Quinolinate -> CO2 + PPi + Nicotinate ribonucleotide in the cytosol. Nicotinate-nucleotide:pyrophosphate phosphoribosyltransferase (carboxylating) (EC 2.4.2.19), encoded by 2042037_._3_._peg_._1474.
- ATP + Nicotinate ribonucleotide <-> PPi + Deamido-NAD in the cytosol. ATP:nicotinamide-nucleotide adenylyltransferase (EC 2.7.7.1, 2.7.7.18), encoded by 2042037_._3_._peg_._477 or 2042037_._3_._peg_._477.
- ATP + NH3 + Deamido-NAD -> NAD + PPi + AMP + 2 H+ in the cytosol. deamido-NAD+:ammonia ligase (AMP-forming) (EC 6.3.1.5, 6.3.5.1), encoded by 2042037_._3_._peg_._1369.
- Phosphate + N-Ribosylnicotinamide <-> H+ + Nicotinamide + Ribose 1-phosphate in the cytosol. N-Ribosylnicotinamide:orthophosphate ribosyltransferase (EC 2.4.2.1), encoded by 2042037_._3_._peg_._1815.
- H2O + Nicotinamide -> NH3 + Niacin in the cytosol. Nicotinamide amidohydrolase (EC 3.5.1.19, 3.5.1.4), encoded by 2042037_._3_._peg_._1610.
- H2O + Nicotinamide ribonucleotide -> Phosphate + N-Ribosylnicotinamide in the cytosol. Nicotinamide ribonucleotide phosphohydrolase (EC 3.1.3.5), encoded by 2042037_._3_._peg_._795 or 2042037_._3_._peg_._796.
- ATP + N-Ribosylnicotinamide <-> ADP + H+ + Nicotinamide ribonucleotide in the cytosol. ATP:N-ribosylnicotinamide 5'-phosphotransferase (EC 2.7.1.22), encoded by 2042037_._3_._peg_._1658.
- ATP + Nicotinamide ribonucleotide <-> NAD + PPi in the cytosol. ATP:nicotinamide-nucleotide adenylyltransferase (EC 2.7.7.1, 2.7.7.18), encoded by 2042037_._3_._peg_._477.